De Novo Triacylglycerol Biosynthesis TG(i-21:0/i-20:0/i-15:0) (SMP0041483, PW042387)

Organism: Homo sapiens
Category: Metabolite Pathway / Metabolic

Summary
A triglyceride (TG, triacylglycerol, TAG, or triacylglyceride) is an ester derived from glycerol and three fatty acids. Triglycerides are the main constituents of body fat in humans and other animals, as well as vegetable fat. They are also present in the blood to enable the bidirectional transference of adipose fat and blood glucose from the liver, and are a major component of human skin oils. (Wikipedia) De novo biosynthesis of triglycerides is also known as the phosphatidic acid pathway, and it is mainly associated with the liver and adipose tissue. All membrane-localized enzymes are coloured dark green in the image. First, dihydroxyacetone phosphate (or glycerone phosphate) from glycolysis is used by the cytosolic enzyme glycerol-3-phosphate dehydrogenase [NAD(+)] to synthesize sn-glycerol 3-phosphate. Second, the mitochondrial outer membrane enzyme glycerol-3-phosphate acyltransferase esterifies an acyl-group to the sn-1 position of sn-glycerol 3-phosphate to form 1-acyl-sn-glycerol 3-phosphate (lysophosphatidic acid or LPA). The next three steps are localized to the endoplasmic reticulum membrane. The enzyme 1-acyl-sn-glycerol-3-phosphate acyltransferase converts LPA into phosphatidic acid (1,2-diacyl-sn-glycerol 3-phosphate) by esterifying an acyl-group to the sn-2 position of the glycerol backbone. Next, magnesium-dependent phosphatidate phosphatase catalyzes the conversion of phosphatidic acid into diacylglycerol. Last, the enzyme diacylglycerol O-acyltransferase synthesizes triacylglycerol from diacylglycerol and a fatty acyl-CoA.

Reactions
1. NADH + Dihydroxyacetone phosphate + Hydrogen Ion => NAD + Glycerol 3-phosphate; enzyme: Glycerol-3-phosphate dehydrogenase [NAD(+)], cytoplasmic (GPD1)
2. Isoheneicosanoyl-CoA + Glycerol 3-phosphate => Coenzyme A + LPA(i-21:0/0:0); enzyme: Glycerol-3-phosphate acyltransferase 1, mitochondrial (GPAM)
3. LPA(i-21:0/0:0) + Isoeicosanoyl-CoA => Coenzyme A + PA(i-21:0/i-20:0); enzyme: 1-acyl-sn-glycerol-3-phosphate acyltransferase alpha (AGPAT1)
4. Water + PA(i-21:0/i-20:0) => DG(i-21:0/i-20:0/0:0) + Phosphate; enzyme: Phosphatidate phosphatase LPIN1 (LPIN1)
5. Isopentadecanoyl-CoA + DG(i-21:0/i-20:0/0:0) => Coenzyme A + TG(i-21:0/i-20:0/i-15:0); enzyme: Diacylglycerol O-acyltransferase 1 (DGAT1)

Linked pathways
Glycolysis via Dihydroxyacetone phosphate

Proteins
Glycerol-3-phosphate acyltransferase 1, mitochondrial (GPAM, Q9HCL2); Glycerol-3-phosphate dehydrogenase [NAD(+)], cytoplasmic (GPD1, P21695); 1-acyl-sn-glycerol-3-phosphate acyltransferase alpha (AGPAT1, Q99943); Diacylglycerol O-acyltransferase 1 (DGAT1, O75907); Phosphatidate phosphatase LPIN1 (LPIN1, Q14693)

Metabolites
Coenzyme A; DG(i-21:0/i-20:0/0:0); Dihydroxyacetone phosphate; Glycerol 3-phosphate; Hydrogen Ion; Isoeicosanoyl-CoA; Isoheneicosanoyl-CoA; Isopentadecanoyl-CoA; LPA(i-21:0/0:0); NAD; NADH; PA(i-21:0/i-20:0); Phosphate; TG(i-21:0/i-20:0/i-15:0); Water

References
PMID 18238778, PMID 21873652, PMID 16214399, PMID 8944226, PMID 24549054, PMID 7772607, PMID 14702039, PMID 17974005